# Pentose phosphate pathway - Paraburkholderia sp. DD10
KEGG pathway padd00030
Organism: Paraburkholderia sp. DD10 (Prokaryotes > Bacteria > Betaproteobacteria > Paraburkholderia)
The steps and any description are KEGG's general ones. This genome's genes are matched to them by orthology.
Only part of this genome's gene assignments is listed here.
Class: Metabolism > Carbohydrate metabolism

[Pentose phosphate pathway, oxidative phase, glucose-6P => ribulose-5P (module M00006, partly present)]
(1) beta-D-Glucose 6-phosphate => D-Glucono-1,5-lactone 6-phosphate. beta-D-Glucose 6-phosphate + NADP+ <=> D-Glucono-1,5-lactone 6-phosphate + NADPH + H+ (R02736, EC 1.1.1.363, 1.1.1.49). Catalysed by glucose-6-phosphate 1-dehydrogenase: zwf (ACOCG7_01025), zwf (ACOCG7_05005), zwf (ACOCG7_16215). Alternatively: beta-D-Glucose 6-phosphate + NAD+ <=> D-Glucono-1,5-lactone 6-phosphate + NADH + H+ (R10907, EC 1.1.1.363). Catalysed by glucose-6-phosphate 1-dehydrogenase: zwf.
(2) D-Glucono-1,5-lactone 6-phosphate => 6-Phospho-D-gluconate. Reaction R02035.
(3) 6-Phospho-D-gluconate => D-Ribulose 5-phosphate. 6-Phospho-D-gluconate + NADP+ <=> D-Ribulose 5-phosphate + CO2 + NADPH + H+ (R01528, EC 1.1.1.44). Catalysed by 6-phosphogluconate dehydrogenase: gndA (ACOCG7_11920). Alternatively: 6-Phospho-D-gluconate + NAD+ <=> D-Ribulose 5-phosphate + CO2 + NADH + H+ (R10221, EC 1.1.1.343). Catalysed by 6-phosphogluconate dehydrogenase: gndA.

[Entner-Doudoroff pathway, glucose-6P => glyceraldehyde-3P + pyruvate (module M00008, partly present)]
(1) beta-D-Glucose 6-phosphate => D-Glucono-1,5-lactone 6-phosphate. Reaction R02736 (zwf), as in step 1 of module M00006.
(2) D-Glucono-1,5-lactone 6-phosphate => 6-Phospho-D-gluconate. Reaction R02035.
(3) 6-Phospho-D-gluconate => 2-Dehydro-3-deoxy-6-phospho-D-gluconate. 6-Phospho-D-gluconate <=> 2-Dehydro-3-deoxy-6-phospho-D-gluconate + H2O (R02036, EC 4.2.1.12). Catalysed by phosphogluconate dehydratase: edd (ACOCG7_27980).
(4) 2-Dehydro-3-deoxy-6-phospho-D-gluconate <=> D-Glyceraldehyde 3-phosphate + Pyruvate (R05605, EC 4.1.2.14). Catalysed by 2-dehydro-3-deoxyphosphogluconate aldolase / (4S)-4-hydroxy-2-oxoglutarate aldolase: eda (ACOCG7_27975).

[Further reactions]
- D-Ribulose 5-phosphate <=> D-Ribose 5-phosphate. D-Ribose 5-phosphate <=> D-Ribulose 5-phosphate (R01056, EC 5.3.1.6). Catalysed by ribose 5-phosphate isomerase A: rpiA (ACOCG7_19085).
- D-Ribose <=> D-Ribose 5-phosphate. ATP + D-Ribose <=> ADP + D-Ribose 5-phosphate (R01051, EC 2.7.1.15). Catalysed by ribokinase: rbsK (ACOCG7_07600).
- Deoxyribose <=> 2-Deoxy-D-ribose 5-phosphate. 2-Deoxy-D-ribose 5-phosphate + ADP <=> Deoxyribose + ATP (R02750, EC 2.7.1.15). Catalysed by ribokinase: rbsK.

[Modules complete in this genome]
- Pentose phosphate pathway, non-oxidative phase, fructose-6P => ribose-5P (M00007)
